AGORA2 Streptococcus pneumoniae GA60190: Inositol phosphate metabolism
Organism: Streptococcus pneumoniae GA60190
3 reactions and 1 gene.

- Water + 1D-myo-inositol 1-phosphate(2-) => myo-inositol + hydrogenphosphate in the cytosol. Myo-Inositol 1-Phosphatase (EC 3.1.3.25), encoded by CN14_RS09475.
- Water + 1D-myo-inositol 3-phosphate(2-) => myo-inositol + hydrogenphosphate in the cytosol. Myo-Inositol 3-Phosphatase (EC 3.1.3.25), encoded by CN14_RS09475.
- Water + 1D-myo-inositol 4-phosphate(2-) => myo-inositol + hydrogenphosphate in the cytosol. Myo-Inositol 4-Phosphatase (EC 3.1.3.25), encoded by CN14_RS09475.